AGORA2 Porphyromonadaceae nov ERR2221201: Lysine metabolism
Organism: Porphyromonadaceae nov ERR2221201
4 reactions and 3 genes.
Reactions are grouped by the subsystem they have in other AGORA2 strains.

- LL-2,6-Diaminoheptanedioate + 2-Oxoglutarate <=> L-glutamate + H2O + H+ + 2,3,4,5-Tetrahydrodipicolinate in the cytoplasm. L,L-diaminopimelate aminotransferase (EC 2.6.1.83), encoded by ERR2221201.contigs.RAST.CDS.2647.
- LL-2,6-Diaminoheptanedioate <=> meso-2,6-Diaminoheptanedioate in the cytoplasm. diaminopimelate epimerase (EC 5.1.1.7), encoded by ERR2221201.contigs.RAST.CDS.2648.
- meso-2,6-Diaminoheptanedioate + H+ => CO2 + L-lysine in the cytoplasm. diaminopimelate decarboxylase (EC 4.1.1.20), encoded by ERR2221201.contigs.RAST.CDS.2589.
- L-2-Amino-6-oxopimelate => H2O + H+ + 2,3,4,5-Tetrahydrodipicolinate in the cytoplasm. L-2-Amino-6-oxopimelate conversion to 2,3,4,5-Tetrahydrodipicolinate (spontaneous), no gene assigned.